A KEGG organism pathway
Organism: Bacillus amyloliquefaciens LFB112 (Prokaryotes > Bacteria > Bacilli > Bacillus) (part 5 of 8)
Derived from the reference map by orthology, which does not show that the pathway is active here.

Reaction sequence 71 (genes listed for only part of it):
2. 5,10-Methylenetetrahydrofolate <=> 5,10-Methenyltetrahydrofolate. 5,10-Methylenetetrahydrofolate + NADP+ <=> 5,10-Methenyltetrahydrofolate + NADPH (R01220, EC 1.5.1.5). Catalysed by methylenetetrahydrofolate dehydrogenase (NADP+) / methenyltetrahydrofolate cyclohydrolase: U722_12335.
3. 5,10-Methenyltetrahydrofolate <=> 10-Formyltetrahydrofolate. 5,10-Methenyltetrahydrofolate + H2O <=> 10-Formyltetrahydrofolate + H+ (R01655, EC 3.5.4.9). Catalysed by methylenetetrahydrofolate dehydrogenase (NADP+) / methenyltetrahydrofolate cyclohydrolase: U722_12335.
4. 10-Formyltetrahydrofolate <=> Tetrahydrofolate. Reaction R00943. No gene is listed for this step.

Reaction sequence 72 (genes listed for only part of it):
1. Pyruvate <=> (R)-2-Methylmalate. Reaction R07399. No gene is listed for this step.
2. (R)-2-Methylmalate <=> 2-Methylmaleate. (R)-2-Methylmalate <=> 2-Methylmaleate + H2O (R03896, EC 4.2.1.35). Catalysed by 3-isopropylmalate/(R)-2-methylmalate dehydratase large subunit: U722_13725; 3-isopropylmalate/(R)-2-methylmalate dehydratase small subunit: U722_13720.
3. 2-Methylmaleate <=> D-erythro-3-Methylmalate. 2-Methylmaleate + H2O <=> D-erythro-3-Methylmalate (R03898, EC 4.2.1.35). Catalysed by 3-isopropylmalate/(R)-2-methylmalate dehydratase large subunit: U722_13725; 3-isopropylmalate/(R)-2-methylmalate dehydratase small subunit: U722_13720.
4. D-erythro-3-Methylmalate <=> 2-Oxobutanoate. 2-Oxobutanoate + CO2 + NADH + H+ <=> D-erythro-3-Methylmalate + NAD+ (R00994, EC 1.1.1.85). Catalysed by 3-isopropylmalate dehydrogenase: U722_13730.

Reaction sequence 73:
1. Nitrate <=> Nitrite. Nitrite + Acceptor + H2O <=> Nitrate + Reduced acceptor (R00798, EC 1.7.99.-). Catalysed by nitrate reductase / nitrite oxidoreductase, alpha subunit: U722_18475; nitrate reductase / nitrite oxidoreductase, beta subunit: U722_18470; nitrate reductase gamma subunit: U722_18460.
2. Nitrite <=> Ammonia. Ammonia + 3 NAD+ + 2 H2O <=> Nitrite + 3 NADH + 3 H+ (R00787, EC 1.7.1.4). Catalysed by nitrite reductase [NAD(P)H] small subunit: U722_01800; nitrite reductase [NAD(P)H] large subunit: U722_01805. Alternatively: Ammonia + 3 NADP+ + 2 H2O <=> Nitrite + 3 NADPH + 3 H+ (R00789, EC 1.7.1.4). Catalysed by nitrite reductase [NAD(P)H] small subunit: U722_01800; nitrite reductase [NAD(P)H] large subunit: U722_01805.

Reaction sequence 74 (genes listed for only part of it):
1. Triacylglycerol <=> 1,2-Diacyl-sn-glycerol. Triacylglycerol + H2O <=> 1,2-Diacyl-sn-glycerol + Fatty acid (R02250, EC 3.1.1.3). Catalysed by triacylglycerol lipase: U722_01555.
2. 1,2-Diacyl-sn-glycerol <=> 1-Acylglycerol. 1,2-Diacyl-sn-glycerol + H2O <=> 1-Acylglycerol + Fatty acid (R02687, EC 3.1.1.3). Catalysed by triacylglycerol lipase: U722_01555.
3. 1-Acylglycerol <=> Glycerol. Reaction R01351. No gene is listed for this step.

Reaction sequence 75 (genes listed for only part of it):
1. GMP <=> Guanosine. GMP + H2O <=> Guanosine + Orthophosphate (R01227, EC 3.1.3.5). Catalysed by 5'-nucleotidase: U722_04765, U722_15870; 2',3'-cyclic-nucleotide 2'-phosphodiesterase / 3'-nucleotidase / 5'-nucleotidase: cpdB.
2. Guanosine <=> Guanine. Guanosine + Orthophosphate <=> Guanine + alpha-D-Ribose 1-phosphate (R02147, EC 2.4.2.1). Catalysed by purine-nucleoside phosphorylase: U722_11775; purine-nucleoside phosphorylase: deoD; purine-nucleoside/S-methyl-5'-thioadenosine phosphorylase / adenosine deaminase: U722_08070.
3. Guanine <=> Xanthine. Reaction R01676. No gene is listed for this step.
4. Xanthine <=> Urate. Reaction R02103 or R02107. No gene is listed for this step.

Further reactions:
Propenoyl-CoA <=> Propanoyl-CoA. Propanoyl-CoA + NADP+ <=> Propenoyl-CoA + NADPH + H+ (R00919, EC 1.3.1.-). Catalysed by acrylyl-CoA reductase (NADPH): U722_03105.
Propanoyl-CoA <=> (S)-Methylmalonyl-CoA. ATP + Propanoyl-CoA + HCO3- <=> ADP + Orthophosphate + (S)-Methylmalonyl-CoA (R01859, EC 6.4.1.3). Catalysed by propionyl-CoA carboxylase beta subunit: U722_12100.
(S)-Methylmalonyl-CoA <=> (R)-Methylmalonyl-CoA. (R)-Methylmalonyl-CoA <=> (S)-Methylmalonyl-CoA (R02765, EC 5.1.99.1). Catalysed by methylmalonyl-CoA/ethylmalonyl-CoA epimerase: U722_12105.
Catechol <=> 2-Hydroxymuconate semialdehyde. Catechol + Oxygen <=> 2-Hydroxymuconate semialdehyde (R00816, EC 1.13.11.2). Catalysed by catechol 2,3-dioxygenase: U722_04200.
2-Hydroxymuconate <=> gamma-Oxalocrotonate (R03966, EC 5.3.2.6). Catalysed by 4-oxalocrotonate tautomerase: U722_18550.
4-Methylcatechol <=> 2-Hydroxy-5-methyl-cis,cis-muconic semialdehyde. 4-Methylcatechol + Oxygen <=> 2-Hydroxy-5-methyl-cis,cis-muconic semialdehyde (R05295, EC 1.13.11.2). Catalysed by catechol 2,3-dioxygenase: U722_04200.
2-Hydroxy-5-methyl-cis,cis-muconate <=> 2-Oxo-5-methyl-cis-muconate (R05389, EC 5.3.2.6). Catalysed by 4-oxalocrotonate tautomerase: U722_18550.
3-Oxo-OPC8-CoA <=> OPC6-CoA. OPC6-CoA + Acetyl-CoA <=> CoA + 3-Oxo-OPC8-CoA (R07891, EC 2.3.1.16). Catalysed by acetyl-CoA acyltransferase: U722_16090.
3-Oxo-OPC6-CoA <=> OPC4-CoA. OPC4-CoA + Acetyl-CoA <=> CoA + 3-Oxo-OPC6-CoA (R07895, EC 2.3.1.16). Catalysed by acetyl-CoA acyltransferase: U722_16090.
3-Oxo-OPC4-CoA <=> (+)-7-Isojasmonic acid CoA. (+)-7-Isojasmonic acid CoA + Acetyl-CoA <=> CoA + 3-Oxo-OPC4-CoA (R07899, EC 2.3.1.16). Catalysed by acetyl-CoA acyltransferase: U722_16090.
Pyruvate <=> Oxaloacetate. ATP + Pyruvate + HCO3- <=> ADP + Orthophosphate + Oxaloacetate (R00344, EC 6.4.1.1). Catalysed by pyruvate carboxylase: U722_07815.
(2S)-Ethylmalonyl-CoA <=> (2R)-Ethylmalonyl-CoA (R09979, EC 5.1.99.1). Catalysed by methylmalonyl-CoA/ethylmalonyl-CoA epimerase: U722_12105.
2-Oxoglutarate <=> L-Glutamate. L-Glutamate + NADP+ + H2O <=> 2-Oxoglutarate + Ammonia + NADPH + H+ (R00248, EC 1.4.1.13). Catalysed by glutamate synthase (NADPH) large chain: U722_10165; glutamate synthase (NADPH) small chain: U722_10160.
D-Erythrose 4-phosphate + Glycerone phosphate <=> Sedoheptulose 1,7-bisphosphate. Sedoheptulose 1,7-bisphosphate <=> Glycerone phosphate + D-Erythrose 4-phosphate (R01829, EC 4.1.2.13). Catalysed by fructose-bisphosphate aldolase, class II: U722_18400.
Geranylgeranyl diphosphate <=> Prephytoene diphosphate. 2 Geranylgeranyl diphosphate <=> Diphosphate + Prephytoene diphosphate (R02065, EC 2.5.1.32). Catalysed by 15-cis-phytoene synthase: U722_05565.
Prephytoene diphosphate <=> 15-cis-Phytoene. Prephytoene diphosphate <=> Diphosphate + 15-cis-Phytoene (R04218, EC 2.5.1.32). Catalysed by 15-cis-phytoene synthase: U722_05565.
trans-Anhydromevalonate 5-phosphate <=> Isopentenyl phosphate. trans-Anhydromevalonate 5-phosphate <=> Isopentenyl phosphate + CO2 (R12895, EC 4.1.1.126). Catalysed by flavin prenyltransferase: U722_01930.
5-Aminopentanoate <=> 5-Oxopentanoate. 5-Aminopentanoate + 2-Oxoglutarate <=> 5-Oxopentanoate + L-Glutamate (R02274, EC 2.6.1.48). Catalysed by 4-aminobutyrate aminotransferase / (S)-3-amino-2-methylpropionate transaminase / 5-aminovalerate transaminase: U722_02105.
5-Oxopentanoate <=> Glutarate. 5-Oxopentanoate + NAD+ + H2O <=> Glutarate + NADH + H+ (R02401, EC 1.2.1.20). Catalysed by succinate-semialdehyde dehydrogenase / glutarate-semialdehyde dehydrogenase: gabD.
L-Lysine <=> D-Lysine (R00460, EC 5.1.1.10). Catalysed by amino-acid racemase: U722_02710.
L-2-Aminoadipate <=> 2-Oxoadipate. L-2-Aminoadipate + 2-Oxoglutarate <=> 2-Oxoadipate + L-Glutamate (R01939, EC 2.6.1.39). Catalysed by 2-aminoadipate transaminase: U722_16890.
Hydroxypyruvate <=> D-Glycerate. D-Glycerate + NAD+ <=> Hydroxypyruvate + NADH + H+ (R01388, EC 1.1.1.81). Catalysed by glyoxylate/hydroxypyruvate/2-ketogluconate reductase: U722_17130.
D-Glycerate <=> 2-Phospho-D-glycerate. D-Glycerate + ATP <=> 2-Phospho-D-glycerate + ADP (R08572, EC 2.7.1.165). Catalysed by glycerate 2-kinase: U722_00095.
Glycolate + Oxygen <=> Glyoxylate + Hydrogen peroxide (R00475, EC 1.1.3.15). Catalysed by glycolate dehydrogenase FAD-linked subunit: U722_13960; glycolate dehydrogenase iron-sulfur subunit: U722_13965.
Glyoxylate + L-Glutamate <=> 2-Oxoglutarate + Glycine. Glycine + 2-Oxoglutarate <=> Glyoxylate + L-Glutamate (R00372, EC 2.6.1.-). Catalysed by 2-aminoadipate transaminase: U722_16890.
Glyoxylate <=> Glycine. L-Alanine + Glyoxylate <=> Pyruvate + Glycine (R00369, EC 2.6.1.-). Catalysed by 2-aminoadipate transaminase: U722_16890.
Hydroxypyruvate <=> D-Glycerate. D-Glycerate + NADP+ <=> Hydroxypyruvate + NADPH + H+ (R01392, EC 1.1.1.79, 1.1.1.81). Catalysed by glyoxylate/hydroxypyruvate/2-ketogluconate reductase: U722_17130.
Uridine <=> alpha-D-Ribose 1-phosphate. Uridine + Orthophosphate <=> Uracil + alpha-D-Ribose 1-phosphate (R01876, EC 2.4.2.2). Catalysed by pyrimidine-nucleoside phosphorylase: deoA (U722_19465).
4-Hydroxy-3-polyprenylbenzoate <=> 2-Polyprenylphenol. 2-Polyprenylphenol + CO2 <=> 4-Hydroxy-3-polyprenylbenzoate (R04985, EC 4.1.1.98). Catalysed by flavin prenyltransferase: U722_01930.
2-Methoxy-6-all-trans-polyprenyl-1,4-benzoquinol <=> 5-Methoxy-2-methyl-3-(all-trans-polyprenyl)benzene-1,4-diol. S-Adenosyl-L-methionine + 2-Methoxy-6-all-trans-polyprenyl-1,4-benzoquinol <=> S-Adenosyl-L-homocysteine + 5-Methoxy-2-methyl-3-(all-trans-polyprenyl)benzene-1,4-diol (R09737, EC 2.1.1.201). Catalysed by demethylmenaquinone methyltransferase / 2-methoxy-6-polyprenyl-1,4-benzoquinol methylase: U722_11410.
UDP-glucose <=> UDP-glucuronate. UDP-glucose + H2O + 2 NAD+ <=> UDP-glucuronate + 2 NADH + 2 H+ (R00286, EC 1.1.1.22). Catalysed by UDPglucose 6-dehydrogenase: U722_17555, U722_17945.
Xylitol <=> D-Xylulose. Xylitol + NAD+ <=> D-Xylulose + NADH + H+ (R01896, EC 1.1.1.14). Catalysed by L-iditol 2-dehydrogenase: U722_03240.
D-Xylulose <=> D-Xylulose 5-phosphate. ATP + D-Xylulose <=> ADP + D-Xylulose 5-phosphate (R01639, EC 2.7.1.17). Catalysed by xylulokinase: U722_09195.
Cob(II)yrinate a,c diamide <=> Adenosyl cobyrinate a,c diamide. 2 ATP + 2 Cob(II)yrinate a,c diamide + [Reduced NADPH---hemoprotein reductase] <=> 2 Triphosphate + 2 Adenosyl cobyrinate a,c diamide + [Oxidized NADPH---hemoprotein reductase] (R12184, EC 2.5.1.17). Catalysed by cob(I)alamin adenosyltransferase: U722_16270.
(3S)-3-Hydroxyadipyl-CoA <=> 3-Oxoadipyl-CoA. (3S)-3-Hydroxyadipyl-CoA + NAD+ <=> 3-Oxoadipyl-CoA + NADH + H+ (R06941, EC 1.1.1.157). Catalysed by 3-hydroxybutyryl-CoA dehydrogenase: U722_12220.
3-Oxoadipyl-CoA <=> Succinyl-CoA. Succinyl-CoA + Acetyl-CoA <=> CoA + 3-Oxoadipyl-CoA (R00829, EC 2.3.1.16). Catalysed by acetyl-CoA acyltransferase: U722_16090.
D-Fructose 6-phosphate <=> D-Mannose 6-phosphate. D-Mannose 6-phosphate <=> D-Fructose 6-phosphate (R00772, EC 5.3.1.8). Catalysed by mannose-6-phosphate isomerase: U722_13125, U722_17645, U722_19125.
Oxaloacetate <=> L-Aspartate. L-Aspartate + 2-Oxoglutarate <=> Oxaloacetate + L-Glutamate (R00355, EC 2.6.1.1). Catalysed by aspartate aminotransferase: U722_11215; aspartate aminotransferase: U722_04945.
N-Acetyl-L-citrulline <=> L-Citrulline. N-Acetyl-L-citrulline + H2O <=> Acetate + L-Citrulline (R09107, EC 3.5.1.16). Catalysed by acetylornithine deacetylase: U722_10655.
Anthraniloyl-CoA <=> 2-Methylquinolin-4-ol. Anthraniloyl-CoA + 2 Malonyl-CoA <=> 2-Methylquinolin-4-ol + 3 CO2 + 3 CoA (R12049, EC 2.3.1.-). Catalysed by acyl carrier protein: U722_08355, U722_12020.
Indoleglycerol phosphate <=> Indole. Indoleglycerol phosphate <=> Indole + D-Glyceraldehyde 3-phosphate (R02340, EC 4.2.1.20). Catalysed by tryptophan synthase alpha chain: trpA; tryptophan synthase beta chain: U722_11355.
Acetate <=> Acetyl-CoA. ATP + Acetate + CoA <=> AMP + Diphosphate + Acetyl-CoA (R00235, EC 6.2.1.1). Catalysed by acetyl-CoA synthetase: U722_14360, U722_14495.
5,10-Methylenetetrahydrofolate <=> 5-Methyltetrahydrofolate. 5-Methyltetrahydrofolate + NAD+ <=> 5,10-Methylenetetrahydrofolate + NADH + H+ (R07168, EC 1.5.1.54). Catalysed by methionine synthase / methylenetetrahydrofolate reductase (NADH): U722_05610.
2-Oxo-3-hydroxy-4-phosphobutanoate <=> O-Phospho-4-hydroxy-L-threonine. O-Phospho-4-hydroxy-L-threonine + 2-Oxoglutarate <=> 2-Oxo-3-hydroxy-4-phosphobutanoate + L-Glutamate (R05085, EC 2.6.1.52). Catalysed by phosphoserine aminotransferase: U722_05205.
L-4-Hydroxyphenylglycine + L-Arginine + L-Serine <=> Nocardicin G. 5 ATP + 3 L-4-Hydroxyphenylglycine + L-Arginine + L-Serine + H2O <=> 5 AMP + 5 Diphosphate + Nocardicin G + L-4-Hydroxyphenylglycyl-L-arginine (R10880). Catalysed by MbtH protein: U722_15630.
Thiamin monophosphate <=> Thiamine. Thiamin monophosphate + H2O <=> Thiamine + Orthophosphate (R02135, EC 3.1.3.1, 3.1.3.100). Catalysed by alkaline phosphatase: U722_04880; ribosome biogenesis GTPase / thiamine phosphate phosphatase: U722_08285.
Thiamine <=> Thiamin diphosphate. ATP + Thiamine <=> AMP + Thiamin diphosphate (R00619, EC 2.7.6.2). Catalysed by thiamine pyrophosphokinase: U722_08295.
2-trans,6-trans-Farnesal <=> Farnesoic acid. 2-trans,6-trans-Farnesal + NAD+ + H2O <=> Farnesoic acid + NADH + H+ (R08146, EC 1.2.1.3). Catalysed by aldehyde dehydrogenase (NAD+): U722_10395, U722_14425, U722_19650.
3-Ureidopropionate <=> beta-Alanine. 3-Ureidopropionate + H2O <=> beta-Alanine + CO2 + Ammonia (R00905, EC 3.5.1.6). Catalysed by beta-ureidopropionase / N-carbamoyl-L-amino-acid hydrolase: U722_02770.
(R)-3-Ureidoisobutyrate <=> (R)-3-Amino-2-methylpropanoate. (R)-3-Ureidoisobutyrate + H2O <=> (R)-3-Amino-2-methylpropanoate + CO2 + Ammonia (R04666, EC 3.5.1.6). Catalysed by beta-ureidopropionase / N-carbamoyl-L-amino-acid hydrolase: U722_02770.
(S)-Allantoin <=> Allantoate. (S)-Allantoin + H2O <=> Allantoate (R02425, EC 3.5.2.5). Catalysed by allantoinase: U722_15890.
L-Threonine <=> 2-Oxobutanoate. L-Threonine <=> 2-Oxobutanoate + Ammonia (R00996, EC 4.3.1.19). Catalysed by threonine dehydratase: U722_10900.
Pimelate <=> Pimeloyl-CoA. ATP + Pimelate + CoA <=> AMP + Diphosphate + Pimeloyl-CoA (R03209, EC 6.2.1.14). Catalysed by 6-carboxyhexanoate--CoA ligase: U722_09675.
7,8-Dihydroneopterin 3'-triphosphate <=> 6-Pyruvoyltetrahydropterin. 7,8-Dihydroneopterin 3'-triphosphate <=> 6-Pyruvoyltetrahydropterin + Triphosphate (R04286, EC 4.2.3.12). Catalysed by 6-pyruvoyltetrahydropterin/6-carboxytetrahydropterin synthase: U722_07215.
Ammonia <=> L-Glutamine. ATP + L-Glutamate + Ammonia <=> ADP + Orthophosphate + L-Glutamine (R00253, EC 6.3.1.2). Catalysed by glutamine synthetase: U722_09165.
(2R)-3-Sulfolactate <=> 3-Sulfopyruvate. (2R)-3-Sulfolactate + NAD+ <=> 3-Sulfopyruvate + NADH + H+ (R07136, EC 1.1.1.37). Catalysed by malate dehydrogenase: U722_14185.
L-Arginine <=> L-Ornithine + Urea. L-Arginine + H2O <=> L-Ornithine + Urea (R00551, EC 3.5.3.1). Catalysed by arginase: U722_19800.
3-Oxopropanoate <=> Acetyl-CoA. 3-Oxopropanoate + CoA + NAD+ <=> Acetyl-CoA + CO2 + NADH + H+ (R00705, EC 1.2.1.18, 1.2.1.27). Catalysed by malonate-semialdehyde dehydrogenase (acetylating) / methylmalonate-semialdehyde dehydrogenase: U722_19590.
3-Oxopropanoate <=> Acetyl-CoA. 3-Oxopropanoate + CoA + NADP+ <=> Acetyl-CoA + CO2 + NADPH + H+ (R00706, EC 1.2.1.18). Catalysed by malonate-semialdehyde dehydrogenase (acetylating) / methylmalonate-semialdehyde dehydrogenase: U722_19590.
O-Phospho-L-homoserine <=> L-Threonine. O-Phospho-L-homoserine + H2O <=> L-Threonine + Orthophosphate (R01466, EC 4.2.3.1). Catalysed by threonine synthase: U722_15820.
Reduced FMN <=> FMN. Reduced FMN + NAD+ <=> FMN + NADH + H+ (R05705, EC 1.5.1.39). Catalysed by FMN reductase [NAD(P)H]: U722_02085.
L-Ribulose 5-phosphate <=> D-Xylulose 5-phosphate (R05850, EC 5.1.3.4). Catalysed by L-ribulose-5-phosphate 4-epimerase: sgbE (U722_14010).
Long-chain acyl-[acyl-carrier protein] <=> Pimeloyl-[acyl-carrier protein]. Long-chain acyl-[acyl-carrier protein] + 2 Reduced flavodoxin + 3 Oxygen <=> Pimeloyl-[acyl-carrier protein] + n-Alkanal + 2 Oxidized flavodoxin + 3 H2O (R10123, EC 1.14.14.46). Catalysed by pimeloyl-[acyl-carrier protein] synthase: U722_09650.
L-Serine <=> Pyruvate. L-Serine <=> Pyruvate + Ammonia (R00220, EC 4.3.1.17, 4.3.1.19). Catalysed by L-serine dehydratase: U722_08320, U722_08325; threonine dehydratase: U722_10900.
3-Aminopropanal <=> beta-Alanine. 3-Aminopropanal + NAD+ + H2O <=> beta-Alanine + NADH + H+ (R00904, EC 1.2.1.3). Catalysed by aldehyde dehydrogenase (NAD+): U722_10395, U722_14425, U722_19650.
8-Amino-7-(carboxyamino)nonanoate <=> Dethiobiotin. 8-Amino-7-(carboxyamino)nonanoate + ATP <=> Dethiobiotin + ADP + Orthophosphate (R12934, EC 6.3.3.3). Catalysed by dethiobiotin synthetase: U722_09660.
D-Glucose 1-phosphate <=> CDP-glucose. CTP + D-Glucose 1-phosphate <=> Diphosphate + CDP-glucose (R00956, EC 2.7.7.33). Catalysed by glucose-1-phosphate cytidylyltransferase: U722_03695.
UDP-N-acetyl-alpha-D-glucosamine <=> UDP-N-acetyl-2-amino-2-deoxy-D-glucuronate. UDP-N-acetyl-alpha-D-glucosamine + 2 NAD+ + H2O <=> UDP-N-acetyl-2-amino-2-deoxy-D-glucuronate + 2 NADH + 2 H+ (R00421, EC 1.1.1.136). Catalysed by UDP-N-acetyl-D-glucosamine dehydrogenase: U722_16770.
Decaprenol phosphate + UDP-N-acetyl-D-glucosamine <=> GlcNAc-pyrophosphoryldecaprenol. UDP-N-acetyl-D-glucosamine + Decaprenol phosphate <=> UMP + GlcNAc-pyrophosphoryldecaprenol (R12075, EC 2.7.8.35). Catalysed by UDP-GlcNAc:undecaprenyl-phosphate/decaprenyl-phosphate GlcNAc-1-phosphate transferase: U722_17530.
S-Adenosyl-L-methionine <=> S-Adenosyl-L-homocysteine. S-Adenosyl-L-methionine + DNA cytosine <=> S-Adenosyl-L-homocysteine + 5-Methylcytosine in DNA (R04858, EC 2.1.1.37). Catalysed by DNA (cytosine-5)-methyltransferase 1: U722_19415.
1D-myo-Inositol 3-phosphate <=> myo-Inositol. 1D-myo-Inositol 3-phosphate + H2O <=> myo-Inositol + Orthophosphate (R01187, EC 3.1.3.25). Catalysed by myo-inositol-1(or 4)-monophosphatase: U722_01055, U722_07725.
N4-Acetylaminobutanal <=> 4-Acetamidobutanoate. N4-Acetylaminobutanal + NAD+ + H2O <=> 4-Acetamidobutanoate + NADH + H+ (R05050, EC 1.2.1.3). Catalysed by aldehyde dehydrogenase (NAD+): U722_10395, U722_14425, U722_19650.
1-Acyl-sn-glycerol 3-phosphate <=> Phosphatidate. Phosphatidate + CoA <=> 1-Acyl-sn-glycerol 3-phosphate + Acyl-CoA (R02241, EC 2.3.1.51). Catalysed by 1-acyl-sn-glycerol-3-phosphate acyltransferase: U722_04930, U722_10915.
[Lipoyl-carrier protein E2]-N6-octanoyl-L-lysine <=> Enzyme N6-(dihydrolipoyl)lysine. [Lipoyl-carrier protein E2]-N6-octanoyl-L-lysine + [Fe-S] cluster scaffold protein carrying a [4Fe-4S]2+ cluster + 2 S-Adenosyl-L-methionine + 2 Reduced [2Fe-2S] ferredoxin + 8 H+ <=> Enzyme N6-(dihydrolipoyl)lysine + [Fe-S] cluster scaffold protein + 2 Hydrogen sulfide + 4 Fe2+ + 2 L-Methionine + 2 5'-Deoxyadenosine + 2 Oxidized [2Fe-2S] ferredoxin (R12423, EC 2.8.1.8). Catalysed by lipoyl synthase: U722_15855.
2,5-Dioxopentanoate <=> 2-Oxoglutarate. 2,5-Dioxopentanoate + NADP+ + H2O <=> 2-Oxoglutarate + NADPH + H+ (R00264, EC 1.2.1.3). Catalysed by aldehyde dehydrogenase (NAD+): U722_10395, U722_14425, U722_19650.
dTDP-4-amino-4,6-dideoxy-D-galactose <=> dTDP-4-acetamido-4,6-dideoxy-alpha-D-galactose. Acetyl-CoA + dTDP-4-amino-4,6-dideoxy-D-galactose <=> CoA + dTDP-4-acetamido-4,6-dideoxy-alpha-D-galactose (R10142, EC 2.3.1.210). Catalysed by dTDP-4-amino-4,6-dideoxy-D-galactose acyltransferase: U722_18735.
L-Ornithine <=> D-Ornithine (R00672, EC 5.1.1.10). Catalysed by amino-acid racemase: U722_02710.
L-Arogenate <=> L-Phenylalanine. L-Arogenate <=> L-Phenylalanine + H2O + CO2 (R00691, EC 4.2.1.51). Catalysed by prephenate dehydratase: U722_13530.
L-Glutamate 5-semialdehyde <=> L-Glutamate. L-Glutamate 5-semialdehyde + NADP+ + H2O <=> L-Glutamate + NADPH + H+ (R13148, EC 1.2.1.88). Catalysed by 1-pyrroline-5-carboxylate dehydrogenase: U722_01775, U722_18685.
Nitrate <=> Nitrite. Nitrate + Hydroquinone <=> Nitrite + Quinone + H2O (R09497, EC 1.7.5.1). Catalysed by nitrate reductase / nitrite oxidoreductase, alpha subunit: U722_18475; nitrate reductase / nitrite oxidoreductase, beta subunit: U722_18470; nitrate reductase gamma subunit: U722_18460.
D-Glucose 1-phosphate <=> D-Glucose 6-phosphate (R08639, EC 5.4.2.2). Catalysed by phosphoglucomutase: U722_04825.
UDP-N-acetyl-alpha-D-glucosamine <=> UDP-N-acetyl-D-mannosamine (R00420, EC 5.1.3.14). Catalysed by UDP-N-acetylglucosamine 2-epimerase (non-hydrolysing): U722_17595.
Hexadecanoic acid <=> Palmitoyl-CoA. ATP + Hexadecanoic acid + CoA <=> AMP + Palmitoyl-CoA + Diphosphate (R01280, EC 6.2.1.3). Catalysed by long-chain-fatty-acid---CoA ligase: U722_05315, U722_13890.
D-Ribose 5-phosphate <=> 5-Phospho-alpha-D-ribose 1-diphosphate. ATP + D-Ribose 5-phosphate <=> AMP + 5-Phospho-alpha-D-ribose 1-diphosphate (R01049, EC 2.7.6.1). Catalysed by ribose-phosphate pyrophosphokinase: U722_00325.
D-Ribose 5-phosphate + D-Glyceraldehyde 3-phosphate + L-Glutamine <=> Pyridoxal phosphate. D-Ribose 5-phosphate + D-Glyceraldehyde 3-phosphate + L-Glutamine <=> Pyridoxal phosphate + L-Glutamate + 3 H2O + Orthophosphate (R10089, EC 4.3.3.6). Catalysed by pyridoxal 5'-phosphate synthase pdxS subunit: U722_00080; pyridoxal 5'-phosphate synthase pdxT subunit: U722_00085.
2-Oxoadipate <=> Glutaryl-CoA. 2-Oxoadipate + CoA + NAD+ <=> Glutaryl-CoA + CO2 + NADH + H+ (R01933, EC 1.2.1.-). Catalysed by dihydrolipoyl dehydrogenase: acoL, U722_07685, U722_12170; 2-oxoglutarate dehydrogenase E2 component (dihydrolipoamide succinyltransferase): U722_10425.
Cadaverine <=> N-Hydroxycadaverine. Cadaverine + FADH2 + Oxygen <=> N-Hydroxycadaverine + FAD + H2O (R13598, EC 1.14.13.-). Catalysed by putrescine/cadaverine/1,3-diaminopropane N-hydroxylase: U722_05090.
Malonyl-[acyl-carrier protein] + Hexadecanoyl-[acp] <=> 3-Oxostearoyl-[acp]. Hexadecanoyl-[acp] + Malonyl-[acyl-carrier protein] <=> 3-Oxostearoyl-[acp] + Acyl-carrier protein + CO2 (R07762, EC 2.3.1.179). Catalysed by 3-oxoacyl-[acyl-carrier-protein] synthase II: U722_02975, U722_05780.
3-Oxostearoyl-[acp] <=> (3R)-3-Hydroxyoctadecanoyl-[acyl-carrier protein]. 3-Oxostearoyl-[acp] + NADPH + H+ <=> (3R)-3-Hydroxyoctadecanoyl-[acyl-carrier protein] + NADP+ (R07763, EC 1.1.1.100). Catalysed by 3-oxoacyl-[acyl-carrier protein] reductase: U722_08350, fabG, U722_12010.
(3R)-3-Hydroxyoctadecanoyl-[acyl-carrier protein] <=> (2E)-Octadecenoyl-[acp]. (3R)-3-Hydroxyoctadecanoyl-[acyl-carrier protein] <=> (2E)-Octadecenoyl-[acp] + H2O (R07764, EC 2.3.1.-, 4.2.1.-). Catalysed by 3-hydroxyacyl-[acyl-carrier-protein] dehydratase: U722_02165, U722_18015.
(2E)-Octadecenoyl-[acp] <=> Octadecanoyl-[acyl-carrier protein]. (2E)-Octadecenoyl-[acp] + NADH + H+ <=> Octadecanoyl-[acyl-carrier protein] + NAD+ (R07765, EC 1.3.1.9). Catalysed by enoyl-[acyl-carrier protein] reductase I: U722_05980.
Octanoic acid <=> [Lipoyl-carrier protein E2]-N6-octanoyl-L-lysine. ATP + Octanoic acid + Lipoyl-carrier protein E2 <=> [Lipoyl-carrier protein E2]-N6-octanoyl-L-lysine + AMP + Diphosphate (R12429, EC 6.3.1.20). Catalysed by lipoate---protein ligase: U722_05305.
Retinol <=> Retinal. Retinol + NAD+ <=> Retinal + NADH + H+ (R02124, EC 1.1.1.1). Catalysed by S-(hydroxymethyl)glutathione dehydrogenase / alcohol dehydrogenase: U722_01820, U722_02915; alcohol dehydrogenase, propanol-preferring: adhP (U722_09225).
CoA <=> Acyl-carrier protein. CoA + Apo-[acyl-carrier protein] <=> Adenosine 3',5'-bisphosphate + Acyl-carrier protein (R01625, EC 2.7.8.7, 2.7.8.-). Catalysed by holo-[acyl-carrier protein] synthase: U722_02505; 4'-phosphopantetheinyl transferase: U722_01900.
Butanoyl-CoA <=> Acetoacetyl-CoA. Butanoyl-CoA + Acetoacetate <=> Butanoic acid + Acetoacetyl-CoA (R01365, EC 2.8.3.9). Catalysed by acetate CoA/acetoacetate CoA-transferase alpha subunit: U722_10665; acetate CoA/acetoacetate CoA-transferase beta subunit: U722_10660.
Acetoacetyl-CoA <=> Acetoacetate. Succinyl-CoA + Acetoacetate <=> Succinate + Acetoacetyl-CoA (R00410, EC 2.8.3.5). Catalysed by 3-oxoacid CoA-transferase subunit A: U722_09640; 3-oxoacid CoA-transferase subunit B: U722_09635.
Acetoacetyl-CoA <=> Acetoacetate. Acetoacetyl-CoA + Acetate <=> Acetoacetate + Acetyl-CoA (R01359, EC 2.8.3.8). Catalysed by acetate CoA/acetoacetate CoA-transferase alpha subunit: U722_10665; acetate CoA/acetoacetate CoA-transferase beta subunit: U722_10660.
Acetoacetyl-CoA <=> (S)-3-Hydroxybutanoyl-CoA. (S)-3-Hydroxybutanoyl-CoA + NADP+ <=> Acetoacetyl-CoA + NADPH + H+ (R01976, EC 1.1.1.157). Catalysed by 3-hydroxybutyryl-CoA dehydrogenase: U722_12220.
3-Oxopropanoate <=> beta-Alanine. beta-Alanine + 2-Oxoglutarate <=> 3-Oxopropanoate + L-Glutamate (R00908, EC 2.6.1.19). Catalysed by 4-aminobutyrate aminotransferase / (S)-3-amino-2-methylpropionate transaminase / 5-aminovalerate transaminase: U722_02105.
Propanoyl-CoA <=> Propanoyl phosphate. Propanoyl-CoA + Orthophosphate <=> Propanoyl phosphate + CoA (R00921, EC 2.3.1.8). Catalysed by phosphate acetyltransferase: eutD.
Propanoyl-CoA <=> 2-Methylacetoacetyl-CoA. Propanoyl-CoA + Acetyl-CoA <=> CoA + 2-Methylacetoacetyl-CoA (R00927, EC 2.3.1.16). Catalysed by acetyl-CoA acyltransferase: U722_16090.
Propanoyl-CoA <=> Enzyme N6-(S-propyldihydrolipoyl)lysine. Propanoyl-CoA + Enzyme N6-(dihydrolipoyl)lysine <=> CoA + Enzyme N6-(S-propyldihydrolipoyl)lysine (R10998, EC 2.3.1.168). Catalysed by 2-oxoisovalerate dehydrogenase E2 component (dihydrolipoyl transacylase): U722_12155.
Fumarate <=> L-Aspartate. L-Aspartate <=> Fumarate + Ammonia (R00490, EC 4.3.1.1). Catalysed by aspartate ammonia-lyase: U722_11825.
L-Glutamate <=> L-Glutamine. L-Glutamine + H2O <=> L-Glutamate + Ammonia (R00256, EC 3.5.1.2, 6.3.5.5). Catalysed by glutaminase: U722_01445, U722_07800; carbamoyl-phosphate synthase large subunit: carB, U722_08150; carbamoyl-phosphate synthase small subunit: U722_05720, U722_08145; phosphoribosylformylglycinamidine synthase subunit PurQ / glutaminase: U722_03415.
2-Oxoglutaramate <=> 2-Oxoglutarate. 2-Oxoglutaramate + H2O <=> 2-Oxoglutarate + Ammonia (R00269, EC 3.5.1.3). Catalysed by omega-amidase: U722_07135.
L-Glutamate <=> D-Glutamate (R00260, EC 5.1.1.3). Catalysed by glutamate racemase: U722_13805.
2-Oxoglutarate <=> L-Glutamate. 2 L-Glutamate + NADP+ <=> L-Glutamine + 2-Oxoglutarate + NADPH + H+ (R00114, EC 1.4.1.13). Catalysed by glutamate synthase (NADPH) large chain: U722_10165; glutamate synthase (NADPH) small chain: U722_10160.
L-Glutamate <=> (S)-1-Pyrroline-5-carboxylate. (S)-1-Pyrroline-5-carboxylate + NAD+ + 2 H2O <=> L-Glutamate + NADH + H+ (R00707, EC 1.2.1.88). Catalysed by 1-pyrroline-5-carboxylate dehydrogenase: U722_01775, U722_18685.
2-Oxoglutarate <=> L-Glutamate. L-Glutamate + NAD+ + H2O <=> 2-Oxoglutarate + Ammonia + NADH + H+ (R00243, EC 1.4.1.2). Catalysed by glutamate dehydrogenase: U722_11520, U722_18690.
Glyoxylate <=> Glycolate. Glycolate + NADP+ <=> Glyoxylate + NADPH + H+ (R00465, EC 1.1.1.79). Catalysed by glyoxylate/hydroxypyruvate/2-ketogluconate reductase: U722_17130.
(4R)-4-Hydroxy-2-oxoglutarate <=> L-erythro-4-Hydroxyglutamate. L-erythro-4-Hydroxyglutamate + 2-Oxoglutarate <=> (4R)-4-Hydroxy-2-oxoglutarate + L-Glutamate (R05052, EC 2.6.1.1). Catalysed by aspartate aminotransferase: U722_11215; aspartate aminotransferase: U722_04945.
L-erythro-4-Hydroxyglutamate <=> L-1-Pyrroline-3-hydroxy-5-carboxylate. L-1-Pyrroline-3-hydroxy-5-carboxylate + NAD+ + 2 H2O <=> L-erythro-4-Hydroxyglutamate + NADH + H+ (R04444, EC 1.2.1.88). Catalysed by 1-pyrroline-5-carboxylate dehydrogenase: U722_01775, U722_18685.

Name of this pathway: Metabolic pathways - Bacillus amyloliquefaciens LFB112
KEGG pathway bamf01100
